# Non-homologous end-joining - Mycobacterium canettii CIPT 140070010
KEGG pathway mcx03450
Organism: Mycobacterium canettii CIPT 140070010 (Prokaryotes > Bacteria > Actinomycetota > Mycobacterium)
The steps and any description are KEGG's general ones. This genome's genes are matched to them by orthology.
Class: Genetic Information Processing > Replication and repair

Genes
  BN42_20747: Conserved protein of unknown function [K10979]
  BN42_20748: Putative ATP dependent DNA ligase (ATP dependent polydeoxyribonucleotide synthase) (thermostable DNA ligase) (ATP dependent polynucleotide ligase) (SEALase) (DNA repair enzyme) (DNA joinase) [K01971; EC 6.5.1.1]
